Selenocompound metabolism in Enorma massiliensis phI
Subsystem of 1118060.3 (emmamglass/ProbioticsAndWomensHealth), a genome-scale metabolic model of Enorma massiliensis phI. It holds 6 reactions and 15 genes.
The model file names no subsystems; reactions are grouped by the subsystem or pathway that their identifiers have in BiGG, VMH, KEGG or MetaCyc, so a group may be only a fragment of its pathway.
Gene identifiers with a prefix, such as cgo:Corgl_0966, appear to be sequence matches in KEGG and can belong to other species.

1. Hydrogen selenide:NADP+ oxidoreductase, EC 1.8.1.-, 1.8.1.9
   3 NADPH + Selenite + 4 H+ <=> 3 NADP + Selenide + 3 H2O  (cytosol)
   Genes: cgo:Corgl_0966 or psim:KR76_26690 or emt:CPZ25_015905

2. methaneselenol:NADP+ oxidoreductase, EC 1.8.1.9
   Methylselenic acid + 2 NADPH + 3 H+ <=> Methaneselenol + 2 H2O + 2 NADP  (cytosol)
   Genes: cgo:Corgl_0966 or psim:KR76_26690 or emt:CPZ25_015905

3. ATP:selenate adenylyltransferase, EC 2.7.7.4
   Selenate + ATP <=> PPi + Adenylylselenate  (cytosol)
   Genes: dvn:HQ394_03370 or bomb:GT348_07960 or rpe:RPE_1761 or cei:CEPID_09580 or pmob:HG718_01310 or bic:LMTR13_03575 or nde:NIDE0411

4. O-phosphorylhomoserine phosphate-lyase (adding selenocysteine), EC 2.5.1.48
   Selenocysteine + O-Phosphorylhomoserine <=> Selenocystathionine + Phosphate  (cytosol)
   Genes: cgo:Corgl_0816

5. Selenocystathionine L-homocysteine-lyase (deaminating), EC 4.4.1.8
   H2O + Selenocystathionine <=> NH3 + Pyruvate + Selenohomocysteine  (cytosol)
   Genes: pcat:Pcatena_11830

6. 5-methyltetrahydropteroyltri-L-glutamate:L-selenohomocysteine Se-methyltransferase, EC 2.1.1.13, 2.1.1.14
   5-Methyltetrahydropteroyltri-L-glutamate + Selenohomocysteine <=> Tetrahydropteroyltri-L-glutamate + Selenomethionine  (cytosol)
   Genes: eel:EUBELI_01383 or caer:CSV91_09650 or caer:CSV91_06920

Genes: cgo:Corgl_0966, psim:KR76_26690, emt:CPZ25_015905, dvn:HQ394_03370, bomb:GT348_07960, rpe:RPE_1761, cei:CEPID_09580, pmob:HG718_01310, bic:LMTR13_03575, nde:NIDE0411, eel:EUBELI_01383, caer:CSV91_09650, caer:CSV91_06920, cgo:Corgl_0816, pcat:Pcatena_11830